One subsystem of 1261064.4 (emmamglass/bacterialvaginosis_interactions), a genome-scale metabolic model of Gardnerella vaginalis JCP8066: 3 reactions and 4 genes.
The model file names no subsystems; reactions are grouped by the subsystem or pathway that their identifiers have in BiGG, VMH, KEGG or MetaCyc, so a group may be only a fragment of its pathway.
The model names genes by KEGG entries, such as apv:Apar_0129. These are probably homologs, not this organism's own genes.

1. Transketolase, Putative, EC 2.2.1.1
   D-fructose-6-phosphate + Glyceraldehyde3-phosphate <-> D-Xylulose5-phosphate + D-Erythrose4-phosphate  (cytosol)
   Genes: apv:Apar_0129 or gva:HMPREF0424_0902

2. Sedoheptulose 1,7-Bisphosphate D-Glyceraldehyde-3-Phosphate-Lyase, EC 4.1.2.-, 4.1.2.13
   Glycerone-phosphate + D-Erythrose4-phosphate <-> Sedoheptulose 1,7-bisphosphate  (cytosol)
   Genes: gvg:HMPREF0421_20056

3. D-fructose-6-phosphate D-erythrose-4-phosphate-lyase (adding phosphate, acetyl-phosphate-forming), EC 4.1.2.22
   6-O-phosphonato-beta-D-fructofuranose + Phosphate -> H2O + Acetylphosphate + D-Erythrose4-phosphate  (cytosol)
   Genes: gva:HMPREF0424_0625

Subsystem: Carbon fixation in photosynthetic organisms